Propanoate metabolism in Thermus thermophilus (strain SG0.5JP17-16)
Subsystem of Path2Models BMID000000142810, a genome-scale metabolic model of Thermus thermophilus (strain SG0.5JP17-16). It holds 18 reactions and 21 genes.
The model assigns no subsystems; reactions are grouped by the KEGG pathway of their KEGG reaction, so a group may be only a fragment of its pathway. Arrows are two-way because the pipeline did not curate directions.

reaction | equation | compartment | EC | gene rule | PMID
Acetyl-CoA:acetyl-CoA C-acetyltransferase | CoA + acetoacetyl-CoA(4-) <-> 2 acetyl-CoA(4-) | intracellular | 2.3.1.16, 2.3.1.9 | Ththe16_0559 | -
3-Oxopropanoate:NAD+ oxidoreductase (decarboxylating, CoA-acetylating) | CoA + 3-oxopropanoate + NAD(+) <-> NADH(2-) + CO(2) + acetyl-CoA(4-) | intracellular | 1.2.1.-, 1.2.1.18, 1.2.1.27 | Ththe16_2056 or Ththe16_2171 | -
3-Oxopropanoate:NADP+ oxidoreductase (decarboxylating, CoA-acetylating) | CO(2) + acetyl-CoA(4-) + NADPH <-> CoA + 3-oxopropanoate + NADP(+) | intracellular | 1.2.1.-, 1.2.1.18 | Ththe16_2056 or Ththe16_2171 | -
beta-alanine:2-oxoglutarate aminotransferase | 3-oxopropanoate + L-glutamate <-> beta-alanine zwitterion + 2-oxoglutarate | intracellular | 2.6.1.19, 2.6.1.55 | Ththe16_2172 or Ththe16_0867 | -
L-Alanine:3-oxopropanoate aminotransferase | 3-oxopropanoate + L-alanine zwitterion <-> beta-alanine zwitterion + pyruvate | intracellular | 2.6.1.18 | Ththe16_0867 or Ththe16_2172 | -
3-oxopropanoate:NADP+ oxidoreductase (CoA-malonylating) | H(+) + malonyl-CoA(5-) + NADPH <-> CoA + 3-oxopropanoate + NADP(+) | intracellular | 1.2.1.-, 1.2.1.18, 1.2.1.75 | Ththe16_2056 or Ththe16_2171 | -
Acetyl-CoA:carbon-dioxide ligase (ADP-forming) | H(+) + malonyl-CoA(5-) + ADP + phosphate <-> acetyl-CoA(4-) + ATP + bicarbonate | intracellular | 6.4.1.2 | Ththe16_1132 or Ththe16_1133 or Ththe16_1784 or Ththe16_1785 | -
(S)-Methylmalonate semialdehyde:NAD+ oxidoreductase (CoA-propanoylating) | CoA + NAD(+) + (S)-methylmalonate semialdehyde <-> NADH(2-) + CO(2) + propionyl-CoA(4-) | intracellular | 1.2.1.27 | Ththe16_2056 or Ththe16_2171 | -
3-Oxopropanoate:NAD+ oxidoreductase (decarboxylating, CoA-acetylating) | H(+) + NADH(2-) + (R)-methylmalonyl-CoA(5-) <-> CoA + NAD(+) + (S)-methylmalonate semialdehyde | intracellular | 1.2.1.18 | Ththe16_2056 or Ththe16_2171 | -
2-Hydroxybutyrate:NAD+ oxidoreductase | H(+) + NADH(2-) + 2-oxobutanoate <-> 2-hydroxybutyrate + NAD(+) | intracellular | 1.1.1.27 | Ththe16_1122 | -
Propionyladenylate:CoA propionyltransferase | H(+) + AMP + propionyl-CoA(4-) <-> CoA + propanoyl-AMP(1-) | intracellular | 6.2.1.1, 6.2.1.17 | Ththe16_1263 or Ththe16_1264 or Ththe16_1297 | -
ATP:propanoate adenylyltransferase | H(+) + ATP + propionate <-> diphosphate(3-) + propanoyl-AMP(1-) | intracellular | 2.8.3.1, 6.2.1.1, 6.2.1.17 | Ththe16_1263 or Ththe16_1264 or Ththe16_1297 | -
3-Hydroxypropionyl-CoA hydro-lyase | H2O + acryloyl-CoA(4-) <-> 3-hydroxypropanoyl-CoA(4-) | intracellular | 4.2.1.116, 4.2.1.17 | Ththe16_0173 | -
glycerone-phosphate phosphate-lyase (methylglyoxal-forming) | methylglyoxal + phosphate <-> glycerone phosphate | intracellular | 4.2.3.3 | Ththe16_1813 | -
Succinate:CoA ligase (ADP-forming) | ADP + phosphate + succinyl-CoA(5-) <-> CoA + succinate(2-) + ATP | intracellular | 6.2.1.4, 6.2.1.5 | Ththe16_0536 or Ththe16_0537 | -
Succinate:CoA ligase (GDP-forming) | H(+) + CoA + succinate(2-) + GTP <-> GDP(2-) + phosphate + succinyl-CoA(5-) | intracellular | 6.2.1.4 | Ththe16_0536 or Ththe16_0537 | -
(R)-Methylmalonyl-CoA CoA-carbonylmutase | succinyl-CoA(5-) <-> (R)-methylmalonyl-CoA(5-) | intracellular | 5.4.99.2 | Ththe16_1050 or Ththe16_1051 or Ththe16_1261 | -
Methylmalonyl-CoA epimerase | (R)-methylmalonyl-CoA(5-) <-> (S)-methylmalonyl-CoA(5-) | intracellular | 5.1.99.1 | Ththe16_0391 | -

Genes: Ththe16_0536, Ththe16_0537, Ththe16_0559, Ththe16_1050, Ththe16_1051, Ththe16_1261, Ththe16_0391, Ththe16_2056, Ththe16_2171, Ththe16_0173, Ththe16_2172, Ththe16_0867, Ththe16_1813, Ththe16_1132, Ththe16_1133, Ththe16_1784, Ththe16_1785, Ththe16_1263, Ththe16_1264, Ththe16_1297, Ththe16_1122